Fatty acid activation (cytosolic) in Homo sapiens
Subsystem of model_modified (SysBioChalmers/EnzymeConstrained_humanModels), a genome-scale metabolic model of Homo sapiens. It holds 59 reactions and 5 genes.

- AMP + lauroyl-CoA + PPi ⇌ ATP + CoA + lauric acid in the cytosol. Long-Chain-Fatty-Acid Coenzyme A Ligase (EC 6.2.1.3), encoded by ACSL4 or ACSBG1 or ACSL3 or ACSL1.
- AMP + PPi + tridecanoyl-CoA ⇌ ATP + CoA + tridecylic acid in the cytosol. Long-Chain-Fatty-Acid Coenzyme A Ligase (EC 6.2.1.3), encoded by ACSL4 or ACSBG1 or ACSL3 or ACSL1.
- AMP + myristoyl-CoA + PPi ⇌ ATP + CoA + myristic acid in the cytosol. HMR_0196 (EC 6.2.1.3), encoded by ACSL4 or ACSBG1 or ACSL3 or ACSL1.
- (9E)-tetradecenoic acid + ATP + CoA ⇌ (9E)-tetradecenoyl-CoA + AMP + PPi in the cytosol. Long-Chain-Fatty-Acid Coenzyme A Ligase (EC 6.2.1.3), encoded by ACSL4 or ACSBG1 or ACSL3 or ACSL1.
- (7Z)-tetradecenoic acid + ATP + CoA ⇌ (7Z)-tetradecenoyl-CoA + AMP + PPi in the cytosol. Long-Chain-Fatty-Acid Coenzyme A Ligase (EC 6.2.1.3), encoded by ACSL4 or ACSBG1 or ACSL3 or ACSL1.
- 5-tetradecenoyl-CoA + AMP + PPi ⇌ ATP + CoA + physeteric acid in the cytosol. Long-Chain-Fatty-Acid Coenzyme A Ligase (EC 6.2.1.3), encoded by ACSL4 or ACSBG1 or ACSL3 or ACSL1.
- AMP + pentadecanoyl-CoA + PPi ⇌ ATP + CoA + pentadecylic acid in the cytosol. HMR_0213 (EC 6.2.1.3), encoded by ACSL4 or ACSBG1 or ACSL3 or ACSL1.
- AMP + palmitoyl-CoA + PPi ⇌ ATP + CoA + palmitate in the cytosol. HMR_0217 (EC 6.2.1.3), encoded by ACSL4 or ACSBG1 or ACSL3 or ACSL1. PMID 8584017, 10548543, 17379924, 17681178.
- AMP + palmitoleoyl-CoA + PPi ⇌ ATP + CoA + palmitolate in the cytosol. HMR_0226 (EC 6.2.1.3), encoded by ACSL4 or ACSBG1 or ACSL3 or ACSL1. PMID 8584017, 9784915, 10479480.
- 7-hexadecenoyl-CoA + AMP + PPi ⇌ 7-palmitoleic acid + ATP + CoA in the cytosol. Long-Chain-Fatty-Acid Coenzyme A Ligase (EC 6.2.1.3), encoded by ACSL4 or ACSBG1 or ACSL3 or ACSL1.
- AMP + heptadecanoyl-CoA + PPi ⇌ ATP + CoA + margaric acid in the cytosol. HMR_0237 (EC 6.2.1.3), encoded by ACSL4 or ACSBG1 or ACSL3 or ACSL1.
- (10Z)-heptadecenoic acid + ATP + CoA ⇌ (10Z)-heptadecenoyl-CoA + AMP + PPi in the cytosol. Long-Chain-Fatty-Acid Coenzyme A Ligase (EC 6.2.1.3), encoded by ACSL4 or ACSBG1 or ACSL3 or ACSL1.
- 9-heptadecenoyl-CoA + AMP + PPi ⇌ 9-heptadecylenic acid + ATP + CoA in the cytosol. Long-Chain-Fatty-Acid Coenzyme A Ligase (EC 6.2.1.3), encoded by ACSL4 or ACSBG1 or ACSL3 or ACSL1.
- AMP + PPi + stearoyl-CoA ⇌ ATP + CoA + stearate in the cytosol. HMR_0249 (EC 6.2.1.3), encoded by ACSL4 or ACSBG1 or ACOT2 or ACSL3 or ACSL1. PMID 8584017.
- (13Z)-octadecenoic acid + ATP + CoA ⇌ (13Z)-octadecenoyl-CoA + AMP + PPi in the cytosol. Long-Chain-Fatty-Acid Coenzyme A Ligase (EC 6.2.1.3), encoded by ACSL4 or ACSBG1 or ACSL3 or ACSL1.
- (13Z)-octadecenoyl-CoA + AMP + PPi ⇌ (7Z)-octadecenoic acid + ATP + CoA in the cytosol. Long-Chain-Fatty-Acid Coenzyme A Ligase (EC 6.2.1.3), encoded by ACSL4 or ACSBG1 or ACSL3 or ACSL1.
- AMP + cis-vaccenoyl-CoA + PPi ⇌ ATP + cis-vaccenic acid + CoA in the cytosol. HMR_0259 (EC 6.2.1.3), encoded by ACSL4 or ACSBG1 or ACSL3 or ACSL1.
- ATP + CoA + oleate → AMP + oleoyl-CoA + PPi in the cytosol. HMR_0263 (EC 6.2.1.3), encoded by ACSL4 or ACSBG1 or ACSL3 or ACSL1. PMID 8584017.
- (9E)-octadecenoyl-CoA + AMP + PPi ⇌ ATP + CoA + elaidate in the cytosol. Long-Chain-Fatty-Acid Coenzyme A Ligase (EC 6.2.1.3), encoded by ACSL4 or ACSBG1 or ACSL3 or ACSL1.
- (6Z,9Z)-octadecadienoic acid + ATP + CoA ⇌ (6Z,9Z)-octadecadienoyl-CoA + AMP + PPi in the cytosol. HMR_0275 (EC 6.2.1.3), encoded by ACSL4 or ACSBG1 or ACSL3 or ACSL1.
- AMP + nonadecanoyl-CoA + PPi ⇌ ATP + CoA + nonadecylic acid in the cytosol. Long-Chain-Fatty-Acid Coenzyme A Ligase (EC 6.2.1.3), encoded by ACSL4 or ACSBG1 or ACSL3 or ACSL1.
- AMP + eicosanoyl-CoA + PPi ⇌ ATP + CoA + eicosanoate in the cytosol. HMR_0283 (EC 6.2.1.3), encoded by ACSL4 or ACSBG1 or ACSL3 or ACSL1.
- (13Z)-eicosenoic acid + ATP + CoA ⇌ (13Z)-eicosenoyl-CoA + AMP + PPi in the cytosol. Long-Chain-Fatty-Acid Coenzyme A Ligase (EC 6.2.1.3), encoded by ACSL4 or ACSBG1 or ACSL3 or ACSL1.
- (11Z)-eicosenoyl-CoA + AMP + PPi ⇌ ATP + cis-gondoic acid + CoA in the cytosol. Long-Chain-Fatty-Acid Coenzyme A Ligase (EC 6.2.1.3), encoded by ACSL4 or ACSBG1 or ACSL3 or ACSL1.
- 9-eicosenoic acid + ATP + CoA ⇌ 9-eicosenoyl-CoA + AMP + PPi in the cytosol. Long-Chain-Fatty-Acid Coenzyme A Ligase (EC 6.2.1.3), encoded by ACSL4 or ACSBG1 or ACSL3 or ACSL1.
- (8Z,11Z)-eicosadienoyl-CoA + AMP + PPi ⇌ 8,11-eicosadienoic acid + ATP + CoA in the cytosol. Long-Chain-Fatty-Acid Coenzyme A Ligase (EC 6.2.1.3), encoded by ACSL4 or ACSBG1 or ACSL3 or ACSL1.
- (5Z,8Z,11Z)-eicosatrienoyl-CoA + AMP + H+ + PPi ⇌ ATP + CoA + mead acid in the cytosol. Long-Chain-Fatty-Acid Coenzyme A Ligase (EC 6.2.1.3), encoded by ACSL4 or ACSBG1 or ACSL3 or ACSL1.
- AMP + heneicosanoyl-CoA + PPi ⇌ ATP + CoA + henicosanoic acid in the cytosol. Long-Chain-Fatty-Acid Coenzyme A Ligase (EC 6.2.1.3), encoded by ACSL4 or ACSBG1 or ACSL3 or ACSL1.
- AMP + docosanoyl-CoA + PPi ⇌ ATP + behenic acid + CoA in the cytosol. HMR_0313 (EC 6.2.1.3), encoded by ACSL4 or ACSBG1 or ACSL3 or ACSL1.
- (13Z)-docosenoyl-CoA + AMP + PPi ⇌ ATP + cis-erucic acid + CoA in the cytosol. Long-Chain-Fatty-Acid Coenzyme A Ligase (EC 6.2.1.3), encoded by ACSL4 or ACSBG1 or ACSL3 or ACSL1.
- (11Z)-docosenoyl-CoA + AMP + PPi ⇌ ATP + cis-cetoleic acid + CoA in the cytosol. Long-Chain-Fatty-Acid Coenzyme A Ligase (EC 6.2.1.3), encoded by ACSL4 or ACSBG1 or ACSL3 or ACSL1.
- AMP + PPi + tricosanoyl-CoA ⇌ ATP + CoA + tricosanoic acid in the cytosol. Long-Chain-Fatty-Acid Coenzyme A Ligase (EC 6.2.1.3), encoded by ACSL4 or ACSBG1 or ACSL3 or ACSL1.
- AMP + PPi + tetracosanoyl-CoA ⇌ ATP + CoA + lignocerate in the cytosol. HMR_0331 (EC 6.2.1.3), encoded by ACSL4 or ACSBG1 or ACSL3 or ACSL1.
- (15Z)-tetracosenoyl-CoA + AMP + PPi ⇌ ATP + CoA + nervonic acid in the cytosol. HMR_0337 (EC 6.2.1.3), encoded by ACSL4 or ACSBG1 or ACSL3 or ACSL1.
- AMP + hexacosanoyl-CoA + PPi ⇌ ATP + cerotic acid + CoA in the cytosol. HMR_0341 (EC 6.2.1.3), encoded by ACSL4 or ACSBG1 or ACSL3 or ACSL1.
- AMP + hexacosenoyl-CoA + PPi ⇌ ATP + CoA + ximenic acid in the cytosol. Long-Chain-Fatty-Acid Coenzyme A Ligase (EC 6.2.1.3), encoded by ACSL4 or ACSBG1 or ACSL3 or ACSL1.
- AMP + linolenoyl-CoA + PPi ⇌ ATP + CoA + linolenate in the cytosol. HMR_0349 (EC 6.2.1.3), encoded by ACSL4 or ACSBG1 or ACSL3 or ACSL1.
- (6Z,9Z,12Z,15Z)-octadecatetraenoyl-CoA + AMP + PPi ⇌ ATP + CoA + stearidonic acid in the cytosol. HMR_0353 (EC 6.2.1.3), encoded by ACSL4 or ACSBG1 or ACSL3 or ACSL1.
- (8Z,11Z,14Z,17Z)-eicosatetraenoyl-CoA + AMP + PPi ⇌ ATP + CoA + omega-3-arachidonic acid in the cytosol. HMR_0357 (EC 6.2.1.3), encoded by ACSL4 or ACSBG1 or ACSL3 or ACSL1.
- (5Z,8Z,11Z,14Z,17Z)-eicosapentaenoyl-CoA + AMP + PPi ⇌ ATP + CoA + EPA in the cytosol. HMR_0361 (EC 6.2.1.3), encoded by ACSL4 or ACSBG1 or ACSL3 or ACSL1. PMID 10479480, 9784915.
- (7Z,10Z,13Z,16Z,19Z)-docosapentaenoyl-CoA + AMP + PPi ⇌ ATP + CoA + DPA in the cytosol. HMR_0365 (EC 6.2.1.3), encoded by ACSL4 or ACSBG1 or ACSL3 or ACSL1.
- (9Z,12Z,15Z,18Z,21Z)-TPA + ATP + CoA ⇌ (9Z,12Z,15Z,18Z,21Z)-tetracosapentaenoyl-CoA + AMP + PPi in the cytosol. HMR_0369 (EC 6.2.1.3), encoded by ACSL4 or ACSBG1 or ACSL3 or ACSL1.
- (6Z,9Z,12Z,15Z,18Z,21Z)-THA + ATP + CoA ⇌ (6Z,9Z,12Z,15Z,18Z,21Z)-tetracosahexaenoyl-CoA + AMP + PPi in the cytosol. HMR_0373 (EC 6.2.1.3), encoded by ACSL4 or ACSBG1 or ACSL3 or ACSL1. PMID 9784915.
- (4Z,7Z,10Z,13Z,16Z,19Z)-docosahexaenoyl-CoA + AMP + PPi ⇌ ATP + CoA + DHA in the cytosol. HMR_0377 (EC 6.2.1.3), encoded by ACSL4 or ACSBG1 or ACSL3 or ACSL1.
- (11Z,14Z,17Z)-eicosatrienoic acid + ATP + CoA ⇌ (11Z,14Z,17Z)-eicosatrienoyl-CoA + AMP + PPi in the cytosol. Long-Chain-Fatty-Acid Coenzyme A Ligase (EC 6.2.1.3), encoded by ACSL4 or ACSBG1 or ACSL3 or ACSL1.
- 13,16,19-docosatrienoic acid + ATP + CoA ⇌ 13,16,19-docosatrienoyl-CoA + AMP + PPi in the cytosol. Long-Chain-Fatty-Acid Coenzyme A Ligase (EC 6.2.1.3), encoded by ACSL4 or ACSBG1 or ACSL3 or ACSL1.
- 10,13,16,19-docosatetraenoic acid + ATP + CoA ⇌ 10,13,16,19-docosatetraenoyl-CoA + AMP + PPi in the cytosol. Long-Chain-Fatty-Acid Coenzyme A Ligase (EC 6.2.1.3), encoded by ACSL4 or ACSBG1 or ACSL3 or ACSL1.
- 12,15,18,21-tetracosatetraenoic acid + ATP + CoA ⇌ 12,15,18,21-tetracosatetraenoyl-CoA + AMP + PPi in the cytosol. Long-Chain-Fatty-Acid Coenzyme A Ligase (EC 6.2.1.3), encoded by ACSL4 or ACSBG1 or ACSL3 or ACSL1.
- AMP + linoleoyl-CoA + PPi ⇌ ATP + CoA + linoleate in the cytosol. HMR_0397 (EC 6.2.1.3), encoded by ACSL4 or ACSBG1 or ACSL3 or ACSL1. PMID 8584017.
- AMP + gamma-linolenoyl-CoA + PPi ⇌ ATP + CoA + gamma-linolenate in the cytosol. HMR_0401 (EC 6.2.1.3), encoded by ACSL4 or ACSBG1 or ACSL3 or ACSL1. PMID 8584017.
- AMP + dihomo-gamma-linolenoyl-CoA + PPi ⇌ ATP + CoA + dihomo-gamma-linolenate in the cytosol. HMR_0405 (EC 6.2.1.3), encoded by ACSL4 or ACSBG1 or ACSL3 or ACSL1.
- AMP + arachidonyl-CoA + PPi ⇌ arachidonate + ATP + CoA in the cytosol. HMR_0409 (EC 6.2.1.3), encoded by ACSL4 or ACSBG1 or ACSL3 or ACSL1. PMID 8584017, 12525535, 11889465.
- (7Z,10Z,13Z,16Z)-docosatetraenoyl-CoA + AMP + PPi ⇌ adrenic acid + ATP + CoA in the cytosol. HMR_0413 (EC 6.2.1.3), encoded by ACSL4 or ACSBG1 or ACSL3 or ACSL1.
- (9Z,12Z,15Z,18Z)-TTA + ATP + CoA ⇌ (9Z,12Z,15Z,18Z)-tetracosatetraenoyl-CoA + AMP + PPi in the cytosol. HMR_0417 (EC 6.2.1.3), encoded by ACSL4 or ACSBG1 or ACSL3 or ACSL1.
- (6Z,9Z,12Z,15Z,18Z)-TPA + ATP + CoA ⇌ (6Z,9Z,12Z,15Z,18Z)-tetracosapentaenoyl-CoA + AMP + PPi in the cytosol. HMR_0421 (EC 6.2.1.3), encoded by ACSL4 or ACSBG1 or ACSL3 or ACSL1. PMID 10479480, 9784915.
- (4Z,7Z,10Z,13Z,16Z)-DPA + ATP + CoA ⇌ (4Z,7Z,10Z,13Z,16Z)-docosapentaenoyl-CoA + AMP + PPi in the cytosol. HMR_0425 (EC 6.2.1.3), encoded by ACSL4 or ACSBG1 or ACSL3 or ACSL1.
- (11Z,14Z)-eicosadienoic acid + ATP + CoA ⇌ (11Z,14Z)-eicosadienoyl-CoA + AMP + PPi in the cytosol. Long-Chain-Fatty-Acid Coenzyme A Ligase (EC 6.2.1.3), encoded by ACSL4 or ACSBG1 or ACSL3 or ACSL1.
- (13Z,16Z)-docosadienoic acid + ATP + CoA ⇌ (13Z,16Z)-docosadienoyl-CoA + AMP + PPi in the cytosol. Long-Chain-Fatty-Acid Coenzyme A Ligase (EC 6.2.1.3), encoded by ACSL4 or ACSBG1 or ACSL3 or ACSL1.
- 10,13,16-docosatrienoyl-CoA + AMP + PPi ⇌ 10,13,16-docosatriynoic acid + ATP + CoA in the cytosol. Long-Chain-Fatty-Acid Coenzyme A Ligase (EC 6.2.1.3), encoded by ACSL4 or ACSBG1 or ACSL3 or ACSL1.

Genes: ACSL4, ACSBG1, ACSL3, ACSL1, ACOT2